AGORA2 Escherichia coli KTE189: Miscellaneous
Organism: Escherichia coli KTE189
16 reactions and 33 genes.

1. ADP:alpha-D-aldose-1-phosphate adenylyltransferase (AAPAT)
   ADP + beta-L-Aldose 1-phosphate <-> ADP-aldose + phosphate  (cytosol)
   Genes: WP_001090361.1

2. Amide hydrolase (AMDH)
   Amide + H2O <-> R total + Ammonium  (cytosol)
   Genes: WP_001298411.1 or A13O_RS20465

3. cyclic 2,3-diphosphoglycerate synthase (CSDPGS)
   2,3-bisphosphonato-D-glycerate(5-) + ATP + H+ <-> ADP + Cyclic 2,3-bisphospho-D-glycerate + phosphate  (cytosol)
   Genes: WP_001219237.1 or A13O_RS05570

4. D-Glyceraldehyde 3-phosphate phosphatase (GLYALDPP)
   L-arginine + Glyceraldehyde 3-phosphate <-> H+ + L-N2-(2-Carboxyethyl)arginine + phosphate  (cytosol)
   Genes: WP_000357259.1 or A13O_RS03080

5. Carboxylic Acid Dissociation (H2CO3D), EC 4.2.1.1
   CO2 + H2O <-> H+ + Bicarbonate  (cytosol)
   Genes: A13O_RS22170 or WP_000651600.1

6. Peptidylproline Cis-Trans-Isomerase (HMR_9492), EC 5.2.1.8
   Peptidylproline-(Omega=0) <-> Peptidylproline-(Omega=180)  (cytosol)
   Genes: WP_000861334.1

7. S-Adenosyl-L-Methionine:tRNA Guanine N7-Methyltransferase; (HMR_9520), EC 2.1.1.33
   tRNA-Containing-N7-Methylguanine + S-Adenosyl-L-homocysteine + H+ <-> tRNA-Guanine + S-Adenosyl-L-methionine  (cytosol)
   Genes: WP_000635307.1

8. Aminoacyl-tRNA Aminoacylhydrolase (HMR_9522), EC 3.1.1.29
   N-Substituted-Aminoacyl-tRNA + H2O -> N-Substituted-Amino-Acid + tRNA  (cytosol)
   Genes: A13O_RS21490

9. alcohol:NAD+ oxidoreductase (OHNADOR)
   2-Hydroxymethylnaphthalene + NAD+ <-> 2-Naphthaldehyde + H+ + NADH  (cytosol)
   Genes: WP_001467879.1 or A13O_RS21115 or WP_000645188.1 or A13O_RS17850 or WP_001058802.1 or A13O_RS12535 or WP_000234743.1 or A13O_RS18740 or WP_000737365.1 or A13O_RS01040 or WP_001519241.1 or A13O_RS16135 or WP_001288714.1 or A13O_RS11695

10. alcohol:NAD+ oxidoreductase (OHOR)
   1-Hydroxymethylnaphthalene + NAD+ <-> 1-Naphthaldehyde + H+ + NADH  (cytosol)
   Genes: A13O_RS18740 or WP_000737365.1 or A13O_RS01040 or WP_001519241.1 or A13O_RS16135 or WP_001288714.1 or A13O_RS11695 or WP_001467879.1 or WP_000645188.1 or A13O_RS21115 or WP_001058802.1 or A13O_RS17850 or WP_000234743.1 or A13O_RS12535

11. Orthophosphoric-monoester phosphohydrolase (alkaline optimum) (OPMEPH)
   H2O + Phosphate monoester <-> H+ + alcohol + phosphate  (cytosol)
   Genes: WP_000114252.1

12. NAD+:peptide-diphthamide N-(ADP-D-ribosyl)transferase (PDT)
   NAD+ + Peptide diphthamide <-> H+ + Nicotinamide + Peptide N-(ADP-D-ribosyl)diphthamide  (cytosol)
   Genes: A13O_RS22900 or WP_000477822.1

13. primary_alcohol:NAD+ oxidoreductase (POHNADOR)
   Primary alcohol + NAD+ <-> Aldehyde + H+ + NADH  (cytosol)
   Genes: WP_001288714.1 or A13O_RS11695 or A13O_RS16135 or A13O_RS01040 or WP_001519241.1 or A13O_RS18740 or WP_000737365.1 or WP_000234743.1 or A13O_RS12535 or A13O_RS21115 or WP_000645188.1 or WP_001058802.1 or A13O_RS17850 or WP_001467879.1

14. [Acetyl-CoA carboxylase] phosphate phosphohydrolase (PPH)
   [Acetyl-CoA carboxylase] phosphate + H2O <-> [Acetyl-CoA carboxylase] + H+ + phosphate  (cytosol)
   Genes: WP_000482905.1

15. Peroxidase (Multiple Substrates) (PRDX), EC 1.11.1.21, 1.11.1.6, 1.11.1.7
   Hydrogen peroxide + methanol -> formaldehyde + 2 H2O  (cytosol)
   Genes: (A13O_RS20535 or A13O_RS10670) or (WP_001199148.1 or A13O_RS20535)

16. Secondary_alcohol:NAD+ oxidoreductase (SOHOR)
   Secondary alcohol + NAD+ <-> H+ + Ketone + NADH  (cytosol)
   Genes: A13O_RS21115 or WP_000645188.1 or WP_001058802.1 or A13O_RS17850 or WP_000234743.1 or A13O_RS12535 or WP_001467879.1 or A13O_RS16135 or A13O_RS11695 or WP_001288714.1 or A13O_RS18740 or WP_000737365.1 or A13O_RS01040 or WP_001519241.1